One subsystem of blankName (saracardoso/Metabolic_Models), a genome-scale metabolic model of Homo sapiens: 4034 reactions and 586 genes (part 16 of 21).

- H+ [extracellular] + Lysyl-Arginyl-Leucine [extracellular] -> H+ [cytosol] + Lysyl-Arginyl-Leucine [cytosol]. Transport of LysArgLeu, Extracellular, encoded by SLC15A1 or SLC15A2. Closed in the default model.
- H+ [extracellular] + Lysyl-Cysteinyl-Histidine [extracellular] -> H+ [cytosol] + Lysyl-Cysteinyl-Histidine [cytosol]. Transport of LysCysHis, Extracellular, encoded by SLC15A1 or SLC15A2. Closed in the default model.
- H+ [extracellular] + Lysyl-Glutaminyl-Phenylalanine [extracellular] -> H+ [cytosol] + Lysyl-Glutaminyl-Phenylalanine [cytosol]. Transport of LysGlnPhe, Extracellular, encoded by SLC15A1 or SLC15A2. Closed in the default model.
- H+ [extracellular] + Lysyl-Glutamyl-Glutamate [extracellular] -> H+ [cytosol] + Lysyl-Glutamyl-Glutamate [cytosol]. Transport of LysGluGlu, Extracellular, encoded by SLC15A1 or SLC15A2. Closed in the default model.
- H+ [extracellular] + Lysyl-Lysyl-Lysine [extracellular] -> H+ [cytosol] + Lysyl-Lysyl-Lysine [cytosol]. Transport of LysLysLys, Extracellular, encoded by SLC15A1 or SLC15A2. Closed in the default model.
- H+ [extracellular] + Lysyl-Phenylalanyl-Isoleucine [extracellular] -> H+ [cytosol] + Lysyl-Phenylalanyl-Isoleucine [cytosol]. Transport of LysPheIle, Extracellular, encoded by SLC15A1 or SLC15A2. Closed in the default model.
- H+ [extracellular] + Lysyl-Tryptophanyl-Arginine [extracellular] -> H+ [cytosol] + Lysyl-Tryptophanyl-Arginine [cytosol]. Transport of LysTrpArg, Extracellular, encoded by SLC15A1 or SLC15A2. Closed in the default model.
- H+ [extracellular] + Lysyl-Tyrosyl-Isoleucine [extracellular] -> H+ [cytosol] + Lysyl-Tyrosyl-Isoleucine [cytosol]. Transport of LystyrIle, Extracellular, encoded by SLC15A1 or SLC15A2. Closed in the default model.
- H+ [extracellular] + Lysyl-Valyl-Phenylalanine [extracellular] -> H+ [cytosol] + Lysyl-Valyl-Phenylalanine [cytosol]. Transport of LysValPhe, Extracellular, encoded by SLC15A1 or SLC15A2. Closed in the default model.
- H+ [extracellular] + Lysyl-Valyl-Tryptophan [extracellular] -> H+ [cytosol] + Lysyl-Valyl-Tryptophan [cytosol]. Transport of LysValTrp, Extracellular, encoded by SLC15A1 or SLC15A2. Closed in the default model.
- H+ [extracellular] + Methionyl-Arginyl-Leucine [extracellular] -> H+ [cytosol] + Methionyl-Arginyl-Leucine [cytosol]. Transport of MetArgLeu, Extracellular, encoded by SLC15A1 or SLC15A2. Closed in the default model.
- H+ [extracellular] + Methionyl-Asparaginyl-Tyrosine [extracellular] -> H+ [cytosol] + Methionyl-Asparaginyl-Tyrosine [cytosol]. Transport of MetAsntyr, Extracellular, encoded by SLC15A1 or SLC15A2. Closed in the default model.
- H+ [extracellular] + Methionyl-Glutaminyl-Tyrosine [extracellular] -> H+ [cytosol] + Methionyl-Glutaminyl-Tyrosine [cytosol]. Transport of MetGlntyr, Extracellular, encoded by SLC15A1 or SLC15A2. Closed in the default model.
- H+ [extracellular] + Methionyl-Glycyl-Arginine [extracellular] -> H+ [cytosol] + Methionyl-Glycyl-Arginine [cytosol]. Transport of MetGlyArg, Extracellular, encoded by SLC15A1 or SLC15A2. Closed in the default model.
- H+ [extracellular] + Methionyl-Histidyl-Lysine [extracellular] -> H+ [cytosol] + Methionyl-Histidyl-Lysine [cytosol]. Transport of MetHisLys, Extracellular, encoded by SLC15A1 or SLC15A2. Closed in the default model.
- H+ [extracellular] + Methionyl-Methionyl-Isoleucine [extracellular] -> H+ [cytosol] + Methionyl-Methionyl-Isoleucine [cytosol]. Transport of MetMetIle, Extracellular, encoded by SLC15A1 or SLC15A2. Closed in the default model.
- H+ [extracellular] + Methionyl-Phenylalanyl-Arginine [extracellular] -> H+ [cytosol] + Methionyl-Phenylalanyl-Arginine [cytosol]. Transport of MetPheArg, Extracellular, encoded by SLC15A1 or SLC15A2. Closed in the default model.
- H+ [extracellular] + Methionyl-Tryptophanyl-Phenylalanine [extracellular] -> H+ [cytosol] + Methionyl-Tryptophanyl-Phenylalanine [cytosol]. Transport of MetTrpPhe, Extracellular, encoded by SLC15A1 or SLC15A2. Closed in the default model.
- H+ [extracellular] + Phenylalanyl-Asparaginyl-Methionine [extracellular] -> H+ [cytosol] + Phenylalanyl-Asparaginyl-Methionine [cytosol]. Transport of PheAsnMet, Extracellular, encoded by SLC15A1 or SLC15A2. Closed in the default model.
- H+ [extracellular] + Phenylalanyl-Aspartate [extracellular] -> H+ [cytosol] + Phenylalanyl-Aspartate [cytosol]. Transport of PheAsp, Extracellular, encoded by SLC15A1 or SLC15A2. Closed in the default model.
- H+ [extracellular] + Phenylalanyl-Glutaminyl-Phenylalanine [extracellular] -> H+ [cytosol] + Phenylalanyl-Glutaminyl-Phenylalanine [cytosol]. Transport of PheGlnPhe, Extracellular, encoded by SLC15A1 or SLC15A2. Closed in the default model.
- H+ [extracellular] + Phenylalanyl-Leucine [extracellular] -> H+ [cytosol] + Phenylalanyl-Leucine [cytosol]. Transport of PheLeu, Extracellular, encoded by SLC15A1 or SLC15A2. Closed in the default model.
- H+ [extracellular] + Phenylalanyl-Leucyl-Aspartate [extracellular] -> H+ [cytosol] + Phenylalanyl-Leucyl-Aspartate [cytosol]. Transport of PheLeuAsp, Extracellular, encoded by SLC15A1 or SLC15A2. Closed in the default model.
- H+ [extracellular] + Phenylalanyl-Leucyl-Histidine [extracellular] -> H+ [cytosol] + Phenylalanyl-Leucyl-Histidine [cytosol]. Transport of PheLeuHis, Extracellular, encoded by SLC15A1 or SLC15A2. Closed in the default model.
- H+ [extracellular] + Phenylalanyl-Lysyl-Alanine [extracellular] -> H+ [cytosol] + Phenylalanyl-Lysyl-Alanine [cytosol]. Transport of PheLysAla, Extracellular, encoded by SLC15A1 or SLC15A2. Closed in the default model.
- H+ [extracellular] + Phenylalanyl-Lysyl-Proline [extracellular] -> H+ [cytosol] + Phenylalanyl-Lysyl-Proline [cytosol]. Transport of PheLysPro, Extracellular, encoded by SLC15A1 or SLC15A2. Closed in the default model.
- H+ [extracellular] + Phenylalanyl-Phenylalanine [extracellular] -> H+ [cytosol] + Phenylalanyl-Phenylalanine [cytosol]. Transport of PhePhe, Extracellular, encoded by SLC15A1 or SLC15A2. Closed in the default model.
- H+ [extracellular] + Phenylalanyl-Phenylalaninyl-Asparagine [extracellular] -> H+ [cytosol] + Phenylalanyl-Phenylalaninyl-Asparagine [cytosol]. Transport of PhePheAsn, Extracellular, encoded by SLC15A1 or SLC15A2. Closed in the default model.
- H+ [extracellular] + Phenylalanyl-Phenylalaninyl-Threonine [extracellular] -> H+ [cytosol] + Phenylalanyl-Phenylalaninyl-Threonine [cytosol]. Transport of PhePheThr, Extracellular, encoded by SLC15A1 or SLC15A2. Closed in the default model.
- H+ [extracellular] + Phenylalanyl-Prolyl-Arginine [extracellular] -> H+ [cytosol] + Phenylalanyl-Prolyl-Arginine [cytosol]. Transport of PheProArg, Extracellular, encoded by SLC15A1 or SLC15A2. Closed in the default model.
- H+ [extracellular] + Phenylalanyl-Seryl-Tryptophan [extracellular] -> H+ [cytosol] + Phenylalanyl-Seryl-Tryptophan [cytosol]. Transport of PheSerTrp, Extracellular, encoded by SLC15A1 or SLC15A2. Closed in the default model.
- H+ [extracellular] + Phenylalanyl-Threonyl-Lysine [extracellular] -> H+ [cytosol] + Phenylalanyl-Threonyl-Lysine [cytosol]. Transport of PheThrLys, Extracellular, encoded by SLC15A1 or SLC15A2. Closed in the default model.
- H+ [extracellular] + Phenylalanyl-Tryptophanyl-Leucine [extracellular] -> H+ [cytosol] + Phenylalanyl-Tryptophanyl-Leucine [cytosol]. Transport of PheTrpLeu, Extracellular, encoded by SLC15A1 or SLC15A2. Closed in the default model.
- H+ [extracellular] + Phenylalanyl-Tyrosine [extracellular] -> H+ [cytosol] + Phenylalanyl-Tyrosine [cytosol]. Transport of Phetyr, Extracellular, encoded by SLC15A1 or SLC15A2. Closed in the default model.
- H+ [extracellular] + Phenylalanyl-Tyrosinyl-Glutamine [extracellular] -> H+ [cytosol] + Phenylalanyl-Tyrosinyl-Glutamine [cytosol]. Transport of PhetyrGln, Extracellular, encoded by SLC15A1 or SLC15A2. Closed in the default model.
- H+ [extracellular] + Phenylalanyl-Tyrosinyl-Lysine [extracellular] -> H+ [cytosol] + Phenylalanyl-Tyrosinyl-Lysine [cytosol]. Transport of PhetyrLys, Extracellular, encoded by SLC15A1 or SLC15A2. Closed in the default model.
- H+ [extracellular] + Prolyl-Arginyl-Aspartate [extracellular] -> H+ [cytosol] + Prolyl-Arginyl-Aspartate [cytosol]. Transport of ProArgAsp, Extracellular, encoded by SLC15A1 or SLC15A2. Closed in the default model.
- H+ [extracellular] + Prolyl-Arginyl-Cysteine [extracellular] -> H+ [cytosol] + Prolyl-Arginyl-Cysteine [cytosol]. Transport of ProArgCys, Extracellular, encoded by SLC15A1 or SLC15A2. Closed in the default model.
- H+ [extracellular] + Prolyl-Asparaginyl-Cysteine [extracellular] -> H+ [cytosol] + Prolyl-Asparaginyl-Cysteine [cytosol]. Transport of ProAsnCys, Extracellular, encoded by SLC15A1 or SLC15A2. Closed in the default model.
- H+ [extracellular] + Prolyl-Cysteine [extracellular] -> H+ [cytosol] + Prolyl-Cysteine [cytosol]. Transport of ProCys, Extracellular, encoded by SLC15A1 or SLC15A2. Closed in the default model.
- H+ [extracellular] + Prolyl-Glutaminyl-Proline [extracellular] -> H+ [cytosol] + Prolyl-Glutaminyl-Proline [cytosol]. Transport of ProGlnPro, Extracellular, encoded by SLC15A1 or SLC15A2. Closed in the default model.
- H+ [extracellular] + Prolyl-Glutamatsyl-Lysine [extracellular] -> H+ [cytosol] + Prolyl-Glutamatsyl-Lysine [cytosol]. Transport of ProGluLys, Extracellular, encoded by SLC15A1 or SLC15A2. Closed in the default model.
- H+ [extracellular] + Prolyl-Histidine [extracellular] -> H+ [cytosol] + Prolyl-Histidine [cytosol]. Transport of ProHis, Extracellular, encoded by SLC15A1 or SLC15A2. Closed in the default model.
- H+ [extracellular] + Prolyl-Histidyl-Tyrosine [extracellular] -> H+ [cytosol] + Prolyl-Histidyl-Tyrosine [cytosol]. Transport of ProHistyr, Extracellular, encoded by SLC15A1 or SLC15A2. Closed in the default model.
- H+ [extracellular] + Prolyl-Leucyl-Arginine [extracellular] -> H+ [cytosol] + Prolyl-Leucyl-Arginine [cytosol]. Transport of ProLeuArg, Extracellular, encoded by SLC15A1 or SLC15A2. Closed in the default model.
- H+ [extracellular] + Prolyl-Lysyl-Proline [extracellular] -> H+ [cytosol] + Prolyl-Lysyl-Proline [cytosol]. Transport of ProLysPro, Extracellular, encoded by SLC15A1 or SLC15A2. Closed in the default model.
- H+ [extracellular] + Prolyl-Phenylalanine [extracellular] -> H+ [cytosol] + Prolyl-Phenylalanine [cytosol]. Transport of ProPhe, Extracellular, encoded by SLC15A1 or SLC15A2. Closed in the default model.
- H+ [extracellular] + Prolyl-Prolyl-Arginine [extracellular] -> H+ [cytosol] + Prolyl-Prolyl-Arginine [cytosol]. Transport of ProProArg, Extracellular, encoded by SLC15A1 or SLC15A2. Closed in the default model.
- H+ [extracellular] + Prolyl-Prolyl-Proline [extracellular] -> H+ [cytosol] + Prolyl-Prolyl-Proline [cytosol]. Transport of ProProPro, Extracellular, encoded by SLC15A1 or SLC15A2. Closed in the default model.
- H+ [extracellular] + Prolyl-Tryptophanyl-Lysine [extracellular] -> H+ [cytosol] + Prolyl-Tryptophanyl-Lysine [cytosol]. Transport of ProTrpLys, Extracellular, encoded by SLC15A1 or SLC15A2. Closed in the default model.
- H+ [extracellular] + Prolyl-Tryptophanyl-Threonine [extracellular] -> H+ [cytosol] + Prolyl-Tryptophanyl-Threonine [cytosol]. Transport of ProTrpThr, Extracellular, encoded by SLC15A1 or SLC15A2. Closed in the default model.
- H+ [extracellular] + Prolyl-Valyl-Glutamine [extracellular] -> H+ [cytosol] + Prolyl-Valyl-Glutamine [cytosol]. Transport of ProValGln, Extracellular, encoded by SLC15A1 or SLC15A2. Closed in the default model.
- H+ [extracellular] + Seryl-Arginyl-Alanine [extracellular] -> H+ [cytosol] + Seryl-Arginyl-Alanine [cytosol]. Transport of SerArgAla, Extracellular, encoded by SLC15A1 or SLC15A2. Closed in the default model.
- H+ [extracellular] + Seryl-Arginyl-Tryptophan [extracellular] -> H+ [cytosol] + Seryl-Arginyl-Tryptophan [cytosol]. Transport of SerArgTrp, Extracellular, encoded by SLC15A1 or SLC15A2. Closed in the default model.
- H+ [extracellular] + Seryl-Cysteinyl-Arginine [extracellular] -> H+ [cytosol] + Seryl-Cysteinyl-Arginine [cytosol]. Transport of SerCysArg, Extracellular, encoded by SLC15A1 or SLC15A2. Closed in the default model.
- H+ [extracellular] + Seryl-Glycyl-Glutamate [extracellular] -> H+ [cytosol] + Seryl-Glycyl-Glutamate [cytosol]. Transport of SerGlyGlu, Extracellular, encoded by SLC15A1 or SLC15A2. Closed in the default model.
- H+ [extracellular] + Seryl-Lysyl-Histidine [extracellular] -> H+ [cytosol] + Seryl-Lysyl-Histidine [cytosol]. Transport of SerLysHis, Extracellular, encoded by SLC15A1 or SLC15A2. Closed in the default model.
- H+ [extracellular] + Seryl-Phenylalanyl-Lysine [extracellular] -> H+ [cytosol] + Seryl-Phenylalanyl-Lysine [cytosol]. Transport of SerPheLys, Extracellular, encoded by SLC15A1 or SLC15A2. Closed in the default model.
- H+ [extracellular] + Seryl-Tryptophanyl-Histidine [extracellular] -> H+ [cytosol] + Seryl-Tryptophanyl-Histidine [cytosol]. Transport of SerTrpHis, Extracellular, encoded by SLC15A1 or SLC15A2. Closed in the default model.
- H+ [extracellular] + Threonyl-Arginyl-Tyrosine [extracellular] -> H+ [cytosol] + Threonyl-Arginyl-Tyrosine [cytosol]. Transport of ThrArgtyr, Extracellular, encoded by SLC15A1 or SLC15A2. Closed in the default model.
- H+ [extracellular] + Threonyl-Asparaginyl-Tyrosine [extracellular] -> H+ [cytosol] + Threonyl-Asparaginyl-Tyrosine [cytosol]. Transport of ThrAsntyr, Extracellular, encoded by SLC15A1 or SLC15A2. Closed in the default model.
- H+ [extracellular] + Threonyl-Glutaminyl-Glutamate [extracellular] -> H+ [cytosol] + Threonyl-Glutaminyl-Glutamate [cytosol]. Transport of ThrGlnGlu, Extracellular, encoded by SLC15A1 or SLC15A2. Closed in the default model.
- H+ [extracellular] + Threonyl-Glutaminyl-Tyrosine [extracellular] -> H+ [cytosol] + Threonyl-Glutaminyl-Tyrosine [cytosol]. Transport of ThrGlntyr, Extracellular, encoded by SLC15A1 or SLC15A2. Closed in the default model.
- H+ [extracellular] + Threonyl-Histidinyl-Histidine [extracellular] -> H+ [cytosol] + Threonyl-Histidinyl-Histidine [cytosol]. Transport of ThrHisHis, Extracellular, encoded by SLC15A1 or SLC15A2. Closed in the default model.
- H+ [extracellular] + Threonyl-Isoleucyl-Arginine [extracellular] -> H+ [cytosol] + Threonyl-Isoleucyl-Arginine [cytosol]. Transport of ThrIleArg, Extracellular, encoded by SLC15A1 or SLC15A2. Closed in the default model.
- H+ [extracellular] + Threonyl-Methionyl-Arginine [extracellular] -> H+ [cytosol] + Threonyl-Methionyl-Arginine [cytosol]. Transport of ThrMetArg, Extracellular, encoded by SLC15A1 or SLC15A2. Closed in the default model.
- H+ [extracellular] + Threonyl-Phenylalanyl-Arginine [extracellular] -> H+ [cytosol] + Threonyl-Phenylalanyl-Arginine [cytosol]. Transport of ThrPheArg, Extracellular, encoded by SLC15A1 or SLC15A2. Closed in the default model.
- H+ [extracellular] + Threonyl-Seryl-Arginine [extracellular] -> H+ [cytosol] + Threonyl-Seryl-Arginine [cytosol]. Transport of ThrSerArg, Extracellular, encoded by SLC15A1 or SLC15A2. Closed in the default model.
- H+ [extracellular] + Threonyl-Threonyl-Arginine [extracellular] -> H+ [cytosol] + Threonyl-Threonyl-Arginine [cytosol]. Transport of ThrThrArg, Extracellular, encoded by SLC15A1 or SLC15A2. Closed in the default model.
- H+ [extracellular] + Threonyl-Tyrosyl-Methionine [extracellular] -> H+ [cytosol] + Threonyl-Tyrosyl-Methionine [cytosol]. Transport of ThrtyrMet, Extracellular, encoded by SLC15A1 or SLC15A2. Closed in the default model.
- H+ [extracellular] + Tryptophanyl-Alanyl-Proline [extracellular] -> H+ [cytosol] + Tryptophanyl-Alanyl-Proline [cytosol]. Transport of TrpAlaPro, Extracellular, encoded by SLC15A1 or SLC15A2. Closed in the default model.
- H+ [extracellular] + Tryptophanyl-Arginyl-Alanine [extracellular] -> H+ [cytosol] + Tryptophanyl-Arginyl-Alanine [cytosol]. Transport of TrpArgAla, Extracellular, encoded by SLC15A1 or SLC15A2. Closed in the default model.
- H+ [extracellular] + Tryptophanyl-Aspartyl-Aspartate [extracellular] -> H+ [cytosol] + Tryptophanyl-Aspartyl-Aspartate [cytosol]. Transport of TrpAspAsp, Extracellular, encoded by SLC15A1 or SLC15A2. Closed in the default model.
- H+ [extracellular] + Tryptophanyl-Glutaminyl-Glutamine [extracellular] -> H+ [cytosol] + Tryptophanyl-Glutaminyl-Glutamine [cytosol]. Transport of TrpGlnGln, Extracellular, encoded by SLC15A1 or SLC15A2. Closed in the default model.
- H+ [extracellular] + Tryptophanyl-Glutamyl-Glycine [extracellular] -> H+ [cytosol] + Tryptophanyl-Glutamyl-Glycine [cytosol]. Transport of TrpGluGly, Extracellular, encoded by SLC15A1 or SLC15A2. Closed in the default model.
- H+ [extracellular] + Tryptophanyl-Glutamyl-Leucine [extracellular] -> H+ [cytosol] + Tryptophanyl-Glutamyl-Leucine [cytosol]. Transport of TrpGluLeu, Extracellular, encoded by SLC15A1 or SLC15A2. Closed in the default model.
- H+ [extracellular] + Tryptophanyl-Glutamyl-Proline [extracellular] -> H+ [cytosol] + Tryptophanyl-Glutamyl-Proline [cytosol]. Transport of TrpGluPro, Extracellular, encoded by SLC15A1 or SLC15A2. Closed in the default model.
- H+ [extracellular] + Tryptophanyl-Glutamyl-Tyrosine [extracellular] -> H+ [cytosol] + Tryptophanyl-Glutamyl-Tyrosine [cytosol]. Transport of TrpGlutyr, Extracellular, encoded by SLC15A1 or SLC15A2. Closed in the default model.
- H+ [extracellular] + Tryptophanyl-Glycyl-Leucine [extracellular] -> H+ [cytosol] + Tryptophanyl-Glycyl-Leucine [cytosol]. Transport of TrpGlyLeu, Extracellular, encoded by SLC15A1 or SLC15A2. Closed in the default model.
- H+ [extracellular] + Tryptophanyl-Glycyl-Phenylalanine [extracellular] -> H+ [cytosol] + Tryptophanyl-Glycyl-Phenylalanine [cytosol]. Transport of TrpGlyPhe, Extracellular, encoded by SLC15A1 or SLC15A2. Closed in the default model.
- H+ [extracellular] + Tryptophanyl-Glycyl-Valine [extracellular] -> H+ [cytosol] + Tryptophanyl-Glycyl-Valine [cytosol]. Transport of TrpGlyVal, Extracellular, encoded by SLC15A1 or SLC15A2. Closed in the default model.
- H+ [extracellular] + Tryptophanyl-Histidyl-Methionine [extracellular] -> H+ [cytosol] + Tryptophanyl-Histidyl-Methionine [cytosol]. Transport of TrpHisMet, Extracellular, encoded by SLC15A1 or SLC15A2. Closed in the default model.
- H+ [extracellular] + Tryptophanyl-Isoleucyl-Lysine [extracellular] -> H+ [cytosol] + Tryptophanyl-Isoleucyl-Lysine [cytosol]. Transport of TrpIleLys, Extracellular, encoded by SLC15A1 or SLC15A2. Closed in the default model.
- H+ [extracellular] + Tryptophanyl-Isoleucyl-Tryptophan [extracellular] -> H+ [cytosol] + Tryptophanyl-Isoleucyl-Tryptophan [cytosol]. Transport of TrpIleTrp, Extracellular, encoded by SLC15A1 or SLC15A2. Closed in the default model.
- H+ [extracellular] + Tryptophanyl-Leucyl-Valine [extracellular] -> H+ [cytosol] + Tryptophanyl-Leucyl-Valine [cytosol]. Transport of TrpLeuVal, Extracellular, encoded by SLC15A1 or SLC15A2. Closed in the default model.
- H+ [extracellular] + Tryptophanyl-Lysine [extracellular] -> H+ [cytosol] + Tryptophanyl-Lysine [cytosol]. Transport of TrpLys, Extracellular, encoded by SLC15A1 or SLC15A2. Closed in the default model.
- H+ [extracellular] + Tryptophanyl-Methionyl-Arginine [extracellular] -> H+ [cytosol] + Tryptophanyl-Methionyl-Arginine [cytosol]. Transport of TrpMetArg, Extracellular, encoded by SLC15A1 or SLC15A2. Closed in the default model.
- H+ [extracellular] + Tryptophanyl-Methionyl-Valine [extracellular] -> H+ [cytosol] + Tryptophanyl-Methionyl-Valine [cytosol]. Transport of TrpMetVal, Extracellular, encoded by SLC15A1 or SLC15A2. Closed in the default model.
- H+ [extracellular] + Tryptophanyl-Phenylalanine [extracellular] -> H+ [cytosol] + Tryptophanyl-Phenylalanine [cytosol]. Transport of TrpPhe, Extracellular, encoded by SLC15A1 or SLC15A2. Closed in the default model.
- H+ [extracellular] + Tryptophanyl-Prolyl-Glycine [extracellular] -> H+ [cytosol] + Tryptophanyl-Prolyl-Glycine [cytosol]. Transport of TrpProGly, Extracellular, encoded by SLC15A1 or SLC15A2. Closed in the default model.
- H+ [extracellular] + Tryptophanyl-Prolyl-Leucine [extracellular] -> H+ [cytosol] + Tryptophanyl-Prolyl-Leucine [cytosol]. Transport of TrpProLeu, Extracellular, encoded by SLC15A1 or SLC15A2. Closed in the default model.
- H+ [extracellular] + Tryptophanyl-Prolyl-Valine [extracellular] -> H+ [cytosol] + Tryptophanyl-Prolyl-Valine [cytosol]. Transport of TrpProVal, Extracellular, encoded by SLC15A1 or SLC15A2. Closed in the default model.
- H+ [extracellular] + Tryptophanyl-Seryl-Tyrosine [extracellular] -> H+ [cytosol] + Tryptophanyl-Seryl-Tyrosine [cytosol]. Transport of TrpSertyr, Extracellular, encoded by SLC15A1 or SLC15A2. Closed in the default model.
- H+ [extracellular] + Tryptophanyl-Threonyl-Glutamate [extracellular] -> H+ [cytosol] + Tryptophanyl-Threonyl-Glutamate [cytosol]. Transport of TrpThrGlu, Extracellular, encoded by SLC15A1 or SLC15A2. Closed in the default model.
- H+ [extracellular] + Tryptophanyl-Threonyl-Isoleucine [extracellular] -> H+ [cytosol] + Tryptophanyl-Threonyl-Isoleucine [cytosol]. Transport of TrpThrIle, Extracellular, encoded by SLC15A1 or SLC15A2. Closed in the default model.
- H+ [extracellular] + Tryptophanyl-Threonyl-Tyrosine [extracellular] -> H+ [cytosol] + Tryptophanyl-Threonyl-Tyrosine [cytosol]. Transport of TrpThrtyr, Extracellular, encoded by SLC15A1 or SLC15A2. Closed in the default model.
- H+ [extracellular] + Tryptophanyl-Tyrosyl-Glutamine [extracellular] -> H+ [cytosol] + Tryptophanyl-Tyrosyl-Glutamine [cytosol]. Transport of TrptyrGln, Extracellular, encoded by SLC15A1 or SLC15A2. Closed in the default model.
- H+ [extracellular] + Tryptophanyl-Tyrosyl-Tyrosine [extracellular] -> H+ [cytosol] + Tryptophanyl-Tyrosyl-Tyrosine [cytosol]. Transport of Trptyrtyr, Extracellular, encoded by SLC15A1 or SLC15A2. Closed in the default model.
- H+ [extracellular] + Tryptophanyl-Valyl-Aspartate [extracellular] -> H+ [cytosol] + Tryptophanyl-Valyl-Aspartate [cytosol]. Transport of TrpValAsp, Extracellular, encoded by SLC15A1 or SLC15A2. Closed in the default model.
- H+ [extracellular] + Tyrosyl-Alanine [extracellular] -> H+ [cytosol] + Tyrosyl-Alanine [cytosol]. Transport of TyrAla, Extracellular, encoded by SLC15A1 or SLC15A2. Closed in the default model.
- H+ [extracellular] + Tyrosyl-Alaninyl-Phenylalanine [extracellular] -> H+ [cytosol] + Tyrosyl-Alaninyl-Phenylalanine [cytosol]. Transport of TyrAlaPhe, Extracellular, encoded by SLC15A1 or SLC15A2. Closed in the default model.
- H+ [extracellular] + Tyrosyl-Arginyl-Glutamate [extracellular] -> H+ [cytosol] + Tyrosyl-Arginyl-Glutamate [cytosol]. Transport of TyrArgGlu, Extracellular, encoded by SLC15A1 or SLC15A2. Closed in the default model.
- H+ [extracellular] + Tyrosyl-Arginyl-Serine [extracellular] -> H+ [cytosol] + Tyrosyl-Arginyl-Serine [cytosol]. Transport of TyrArgSer, Extracellular, encoded by SLC15A1 or SLC15A2. Closed in the default model.
- H+ [extracellular] + Tyrosyl-Aspartyl-Arginine [extracellular] -> H+ [cytosol] + Tyrosyl-Aspartyl-Arginine [cytosol]. Transport of TyrAspArg, Extracellular, encoded by SLC15A1 or SLC15A2. Closed in the default model.
- H+ [extracellular] + Tyrosyl-Cysteinyl-Glycine [extracellular] -> H+ [cytosol] + Tyrosyl-Cysteinyl-Glycine [cytosol]. Transport of TyrCysGly, Extracellular, encoded by SLC15A1 or SLC15A2. Closed in the default model.
- H+ [extracellular] + Tyrosyl-Cysteinyl-Threonine [extracellular] -> H+ [cytosol] + Tyrosyl-Cysteinyl-Threonine [cytosol]. Transport of TyrCysThr, Extracellular, encoded by SLC15A1 or SLC15A2. Closed in the default model.
- H+ [extracellular] + Tyrosyl-Glutamate [extracellular] -> H+ [cytosol] + Tyrosyl-Glutamate [cytosol]. Transport of TyrGlu, Extracellular, encoded by SLC15A1 or SLC15A2. Closed in the default model.
- H+ [extracellular] + Tyrosyl-Leucyl-Arginine [extracellular] -> H+ [cytosol] + Tyrosyl-Leucyl-Arginine [cytosol]. Transport of TyrLeuArg, Extracellular, encoded by SLC15A1 or SLC15A2. Closed in the default model.
- H+ [extracellular] + Tyrosyl-Phenylalanyl-Tyrosine [extracellular] -> H+ [cytosol] + Tyrosyl-Phenylalanyl-Tyrosine [cytosol]. Transport of TyrPhetyr, Extracellular, encoded by SLC15A1 or SLC15A2. Closed in the default model.
- H+ [extracellular] + Tyrosyl-Threonine [extracellular] -> H+ [cytosol] + Tyrosyl-Threonine [cytosol]. Transport of TyrThr, Extracellular, encoded by SLC15A1 or SLC15A2. Closed in the default model.
- H+ [extracellular] + Tyrosyl-Tryptophanyl-Phenylalanine [extracellular] -> H+ [cytosol] + Tyrosyl-Tryptophanyl-Phenylalanine [cytosol]. Transport of TyrTrpPhe, Extracellular, encoded by SLC15A1 or SLC15A2. Closed in the default model.
- H+ [extracellular] + Tyrosyl-Tyrosine [extracellular] -> H+ [cytosol] + Tyrosyl-Tyrosine [cytosol]. Transport of Tyrtyr, Extracellular, encoded by SLC15A1 or SLC15A2. Closed in the default model.
- H+ [extracellular] + Tyrosyl-Valyl-Methionine [extracellular] -> H+ [cytosol] + Tyrosyl-Valyl-Methionine [cytosol]. Transport of TyrValMet, Extracellular, encoded by SLC15A1 or SLC15A2. Closed in the default model.
- H+ [extracellular] + Valyl-Arginyl-Glycine [extracellular] -> H+ [cytosol] + Valyl-Arginyl-Glycine [cytosol]. Transport of ValArgGly, Extracellular, encoded by SLC15A1 or SLC15A2. Closed in the default model.
- H+ [extracellular] + Valyl-Histidyl-Asparagine [extracellular] -> H+ [cytosol] + Valyl-Histidyl-Asparagine [cytosol]. Transport of ValHisAsn, Extracellular, encoded by SLC15A1 or SLC15A2. Closed in the default model.
- H+ [extracellular] + Valyl-Leucyl-Phenylalanine [extracellular] -> H+ [cytosol] + Valyl-Leucyl-Phenylalanine [cytosol]. Transport of ValLeuPhe, Extracellular, encoded by SLC15A1 or SLC15A2. Closed in the default model.
- H+ [extracellular] + Valyl-Lysyl-Tyrosine [extracellular] -> H+ [cytosol] + Valyl-Lysyl-Tyrosine [cytosol]. Transport of ValLystyr, Extracellular, encoded by SLC15A1 or SLC15A2. Closed in the default model.
- H+ [extracellular] + Valyl-Phenylalanyl-Arginine [extracellular] -> H+ [cytosol] + Valyl-Phenylalanyl-Arginine [cytosol]. Transport of ValPheArg, Extracellular, encoded by SLC15A1 or SLC15A2. Closed in the default model.
- H+ [extracellular] + Valyl-Prolyl-Tryptophan [extracellular] -> H+ [cytosol] + Valyl-Prolyl-Tryptophan [cytosol]. Transport of ValProTrp, Extracellular, encoded by SLC15A1 or SLC15A2. Closed in the default model.
- H+ [extracellular] + Valyl-Seryl-Arginine [extracellular] -> H+ [cytosol] + Valyl-Seryl-Arginine [cytosol]. Transport of ValSerArg, Extracellular, encoded by SLC15A1 or SLC15A2. Closed in the default model.
- H+ [extracellular] + Valyl-Tryptophanyl-Phenylalanine [extracellular] -> H+ [cytosol] + Valyl-Tryptophanyl-Phenylalanine [cytosol]. Transport of ValTrpPhe, Extracellular, encoded by SLC15A1 or SLC15A2. Closed in the default model.
- H+ [extracellular] + Valyl-Tryptophanyl-Valine [extracellular] -> H+ [cytosol] + Valyl-Tryptophanyl-Valine [cytosol]. Transport of ValTrpVal, Extracellular, encoded by SLC15A1 or SLC15A2. Closed in the default model.
- H+ [extracellular] + Valyl-Valine [extracellular] -> H+ [cytosol] + Valyl-Valine [cytosol]. Transport of ValVal, Extracellular, encoded by SLC15A1 or SLC15A2. Closed in the default model.
- H+ [extracellular] + Tryptophanyl-Glycyl-Aspartate [extracellular] -> H+ [cytosol] + Tryptophanyl-Glycyl-Aspartate [cytosol]. Transport of TrpGlyAsp, Extracellular, encoded by SLC15A1 or SLC15A2. Closed in the default model.
- 1-Gamma-Linolenoyl-Cholesterol, Cholesterol-Ester (18:3, Delta 6, 9, 12) [extracellular] -> 1-Gamma-Linolenoyl-Cholesterol, Cholesterol-Ester (18:3, Delta 6, 9, 12) [cytosol]. Transport of 1-Gamma-Linolenoyl-Cholesterol, Cholesterol-Ester (18:3, Delta 6, 9, 12), no gene assigned. Closed in the default model.
- 1-Gamma-Linolenoyl-Cholesterol, Cholesterol-Ester (18:3, Delta 6, 9, 12) [cytosol] -> 1-Gamma-Linolenoyl-Cholesterol, Cholesterol-Ester (18:3, Delta 6, 9, 12) [lysosome]. Intracellular Transport of 1-Gamma-Linolenoyl-Cholesterol, Cholesterol-Ester (18:3, Delta 6, 9, 12), no gene assigned. Closed in the default model.
- 1-Linoleoyl-Cholesterol, Cholesterol-Ester (18:2, Delta 9, 12) [extracellular] -> 1-Linoleoyl-Cholesterol, Cholesterol-Ester (18:2, Delta 9, 12) [cytosol]. Transport of 1-Gamma-Linolenoyl-Cholesterol, Cholesterol-Ester (18:2, Delta 9, 12), no gene assigned. Closed in the default model.
- 1-Linoleoyl-Cholesterol, Cholesterol-Ester (18:2, Delta 9, 12) [cytosol] -> 1-Linoleoyl-Cholesterol, Cholesterol-Ester (18:2, Delta 9, 12) [lysosome]. Intracellular Transport of 1-Linoleoyl-Cholesterol, Cholesterol-Ester (18:2, Delta 9, 12), no gene assigned. Closed in the default model.
- 1-Vaccenoyl-Cholesterol, Cholesterol-Ester (18:1, Delta 11) [extracellular] -> 1-Vaccenoyl-Cholesterol, Cholesterol-Ester (18:1, Delta 11) [cytosol]. Transport of 1-Vaccenoyl-Cholesterol, Cholesterol-Ester (18:1, Delta 11), no gene assigned. Closed in the default model.
- 1-Vaccenoyl-Cholesterol, Cholesterol-Ester (18:1, Delta 11) [cytosol] -> 1-Vaccenoyl-Cholesterol, Cholesterol-Ester (18:1, Delta 11) [lysosome]. Intracellular Transport of 1-Vaccenoyl-Cholesterol, Cholesterol-Ester (18:1, Delta 11), no gene assigned. Closed in the default model.
- 1-Timnodnoyl-Cholesterol, Cholesterol-Ester (20:5, Delta 5,8,11,14,17) [extracellular] -> 1-Timnodnoyl-Cholesterol, Cholesterol-Ester (20:5, Delta 5,8,11,14,17) [cytosol]. Transport of 1-Timnodnoyl-Cholesterol, Cholesterol-Ester (20:5, Delta 5, 8, 11, 14, 17), no gene assigned. Closed in the default model.
- 1-Timnodnoyl-Cholesterol, Cholesterol-Ester (20:5, Delta 5,8,11,14,17) [cytosol] -> 1-Timnodnoyl-Cholesterol, Cholesterol-Ester (20:5, Delta 5,8,11,14,17) [lysosome]. Intracellular Transport of 1-Timnodnoyl-Cholesterol, Cholesterol-Ester (20:5, Delta 5, 8, 11, 14, 17), no gene assigned. Closed in the default model.
- Cholesteryl Arachidonate, Cholesterol-Ester (20:4, Delta 5,8,11,14) [extracellular] -> Cholesteryl Arachidonate, Cholesterol-Ester (20:4, Delta 5,8,11,14) [cytosol]. Transport of Cholesteryl Arachidonate, Cholesterol-Ester (20:4, Delta 5, 8, 11, 14), no gene assigned. Closed in the default model.
- Cholesteryl Arachidonate, Cholesterol-Ester (20:4, Delta 5,8,11,14) [cytosol] -> Cholesteryl Arachidonate, Cholesterol-Ester (20:4, Delta 5,8,11,14) [lysosome]. Intracellular Transport of Cholesteryl Arachidonate, Cholesterol-Ester (20:4, Delta 5, 8, 11, 14), no gene assigned. Closed in the default model.
- Cholesteryl Docosahexanoate, Cholesterol-Ester (22:6, Delta 4,7,10,13,16,19) [extracellular] -> Cholesteryl Docosahexanoate, Cholesterol-Ester (22:6, Delta 4,7,10,13,16,19) [cytosol]. Transport of Cholesteryl Docosahexanoate, Cholesterol-Ester (22:6, Delta 4, 7, 10, 13, 16, 19), no gene assigned. Closed in the default model.
- Cholesteryl Docosahexanoate, Cholesterol-Ester (22:6, Delta 4,7,10,13,16,19) [cytosol] -> Cholesteryl Docosahexanoate, Cholesterol-Ester (22:6, Delta 4,7,10,13,16,19) [lysosome]. Intracellular Transport of Cholesteryl Docosahexanoate, Cholesterol-Ester (22:6, Delta 4, 7, 10, 13, 16, 19), no gene assigned. Closed in the default model.
- 3-Hydroxy Butyryl Carnitine [extracellular] <-> 3-Hydroxy Butyryl Carnitine [cytosol]. Transport of 3-Hydroxy Butyryl Carnitine, no gene assigned.
- 3-Hydroxydodecanoylcarnitine [extracellular] <-> 3-Hydroxydodecanoylcarnitine [cytosol]. Transport of 3-Hydroxydodecanoylcarnitine, no gene assigned.
- 3-Hydroxydecanoylcarnitine [extracellular] <-> 3-Hydroxydecanoylcarnitine [cytosol]. Transport of 3-Hydroxydecanoylcarnitine, no gene assigned.
- 3-Hydroxyhexadecenoylcarnitine [extracellular] <-> 3-Hydroxyhexadecenoylcarnitine [cytosol]. Transport of 3-Hydroxyhexadecenoylcarnitine, no gene assigned.
- 3-Hydroxyhexadecanoylcarnitine [extracellular] <-> 3-Hydroxyhexadecanoylcarnitine [cytosol]. Transport of 3-Hydroxyhexadecanoylcarnitine, no gene assigned.
- 3-Hydroxy-Isovaleryl Carnitine [extracellular] <-> 3-Hydroxy-Isovaleryl Carnitine [cytosol]. Transport of 3-Hydroxy-Isovaleryl Carnitine, no gene assigned.
- 3-Hydroxyoctadecadienoylcarnitine [extracellular] <-> 3-Hydroxyoctadecadienoylcarnitine [cytosol]. Transport of 3-Hydroxyoctadecadienoylcarnitine, no gene assigned.
- 3-Hydroxyoctadecanoyl Carnitine [extracellular] <-> 3-Hydroxyoctadecanoyl Carnitine [cytosol]. Transport of 3-Hydroxyoctadecanoyl Carnitine, no gene assigned.
- 3-Hydroxy-Octadecenoyl Carnitine [extracellular] -> 3-Hydroxy-Octadecenoyl Carnitine [cytosol]. Transport of 3-Hydroxy-Octadecenoyl Carnitine, no gene assigned. Closed in the default model.
- 3-Hydroxy-Tetradecanoyl Carnitine [extracellular] <-> 3-Hydroxy-Tetradecanoyl Carnitine [cytosol]. Transport of 3-Hydroxy-Tetradecanoyl Carnitine, no gene assigned.
- 3-Hydroxy Tetradecenoyl-7-Carnitine [extracellular] <-> 3-Hydroxy Tetradecenoyl-7-Carnitine [cytosol]. Transport of 3-Hydroxy Tetradecenoyl-7-Carnitine, no gene assigned.
- 3-Hydroxy Trans7,10-Hexadecadienoyl Carnitine [extracellular] -> 3-Hydroxy Trans7,10-Hexadecadienoyl Carnitine [cytosol]. Transport of 3-Hydroxy Trans7, 10-Hexadecadienoyl Carnitine, no gene assigned. Closed in the default model.
- 3-Hydroxy Trans5,8Tetradecadienoyl Carnitine [extracellular] <-> 3-Hydroxy Trans5,8Tetradecadienoyl Carnitine [cytosol]. Transport of 3-Hydroxy Trans5, 8Tetradecadienoyl Carnitine, no gene assigned.
- Decenoyl Carnitine [extracellular] -> Decenoyl Carnitine [cytosol]. Transport of Decenoyl Carnitine, no gene assigned. Closed in the default model.
- Decanoyl Carnitine [extracellular] -> Decanoyl Carnitine [cytosol]. Transport of Decanoyl Carnitine, no gene assigned. Closed in the default model.
- Sebacoyl Carnitine [extracellular] -> Sebacoyl Carnitine [cytosol]. Transport of Sebacoyl Carnitine, no gene assigned. Closed in the default model.
- Dodecanedioyl Carnitine [extracellular] <-> Dodecanedioyl Carnitine [cytosol]. Transport of Dodecanedioyl Carnitine, no gene assigned.
- Hexadecanedioic Acid Mono-L-Carnitine Ester [extracellular] <-> Hexadecanedioic Acid Mono-L-Carnitine Ester [cytosol]. Transport of Hexadecanedioic Acid Mono-L-Carnitine Ester, no gene assigned.
- Malonyl Carnitine [extracellular] -> Malonyl Carnitine [cytosol]. Transport of Malonyl Carnitine, no gene assigned. Closed in the default model.
- Succinyl Carnitine [extracellular] -> Succinyl Carnitine [cytosol]. Transport of Succinyl Carnitine, no gene assigned. Closed in the default model.
- Tiglyl Carnitine [extracellular] <-> Tiglyl Carnitine [cytosol]. Transport of Tiglyl Carnitine, no gene assigned.
- Glutaryl Carnitine [extracellular] <-> Glutaryl Carnitine [cytosol]. Transport of Glutaryl Carnitine, no gene assigned.
- Adipoyl Carnitine [extracellular] -> Adipoyl Carnitine [cytosol]. Transport of Adipoyl Carnitine, no gene assigned. Closed in the default model.
- Octenoyl Carnitine [extracellular] -> Octenoyl Carnitine [cytosol]. Transport of Octenoyl Carnitine, no gene assigned. Closed in the default model.
- L-octanoylcarnitine [extracellular] <-> L-octanoylcarnitine [cytosol]. Transport of Octanoyl Carnitine, no gene assigned.
- Suberyl Carnitine [extracellular] -> Suberyl Carnitine [cytosol]. Transport of Suberyl Carnitine, no gene assigned. Closed in the default model.
- Lauroyl Carnitine [extracellular] -> Lauroyl Carnitine [cytosol]. Transport of Lauroyl Carnitine, no gene assigned. Closed in the default model.
- Dodecenoyl Carnitine [extracellular] -> Dodecenoyl Carnitine [cytosol]. Transport of Dodecenoyl Carnitine, no gene assigned. Closed in the default model.
- Decadienoyl Carnitine [extracellular] -> Decadienoyl Carnitine [cytosol]. Transport of Decadienoyl Carnitine, no gene assigned. Closed in the default model.
- Isovaleryl Carnitine [extracellular] <-> Isovaleryl Carnitine [cytosol]. Transport of Isovaleryl Carnitine, no gene assigned.
- Tetradecadienoyl Carnitine [extracellular] -> Tetradecadienoyl Carnitine [cytosol]. Transport of Tetradecadienoyl Carnitine, no gene assigned. Closed in the default model.
- Tetradecenoyl Carnitine [extracellular] -> Tetradecenoyl Carnitine [cytosol]. Transport of Tetradecenoyl Carnitine, no gene assigned. Closed in the default model.
- hippurate [mitochondria] <-> hippurate [cytosol]. Intracellular Transport for Benzoyl-Glycine, no gene assigned.
- hippurate [cytosol] <-> hippurate [extracellular]. Transport of Hippurate (Benzoylglycine), Extracellular, no gene assigned.
- phenylacetylglycine [mitochondria] -> phenylacetylglycine [cytosol]. Transport of Phenylacetylglycine, Mitochondrial, no gene assigned. Closed in the default model.
- phenylacetylglycine [cytosol] -> phenylacetylglycine [extracellular]. Transport of phenylacetylglycine, no gene assigned. PMID 19072164. Closed in the default model.
- Hexanoate (N-C6:0) [mitochondria] -> Hexanoate (N-C6:0) [cytosol]. Transport of Hexanoate (N-C6:0), Mitochondrial, no gene assigned. Closed in the default model.

Subsystem: Transport reactions